Organism: Rattus norvegicus
Category: Metabolic
Propagated by homology from PW022134

## Summary
A triglyceride (TG, triacylglycerol, TAG, or triacylglyceride) is an ester derived from glycerol and three fatty acids. Triglycerides are the main constituents of body fat in humans and other animals, as well as vegetable fat. They are also present in the blood to enable the bidirectional transference of adipose fat and blood glucose from the liver, and are a major component of human skin oils (Wikipedia). De novo biosynthesis of triglycerides is also known as the phosphatidic acid pathway, and it is mainly associated with the liver and adipose tissue. All membrane-localized enzymes are coloured dark green in the image. First, dihydroxyacetone phosphate (or glycerone phosphate) from glycolysis is used by the cytosolic enzyme glycerol-3-phosphate dehydrogenase [NAD(+)] to synthesize sn-glycerol 3-phosphate. Second, the mitochondrial outer membrane enzyme glycerol-3-phosphate acyltransferase esterifies an acyl-group to the sn-1 position of sn-glycerol 3-phosphate to form 1-acyl-sn-glycerol 3-phosphate (lysophosphatidic acid or LPA). The next three steps are localized to the endoplasmic reticulum membrane. The enzyme 1-acyl-sn-glycerol-3-phosphate acyltransferase converts LPA into phosphatidic acid (1,2-diacyl-sn-glycerol 3-phosphate) by esterifying an acyl-group to the sn-2 position of the glycerol backbone. Next, magnesium-dependent phosphatidate phosphatase catalyzes the conversion of phosphatidic acid into diacylglycerol. Last, the enzyme diacylglycerol O-acyltransferase synthesizes triacylglycerol from diacylglycerol and a fatty acyl-CoA.

## Proteins
Glycerol-3-phosphate dehydrogenase [NAD(+)] (Gpd1l, D3ZAP9); Glycerol-3-phosphate acyltransferase 2, mitochondrial (Gpat2, D3ZI76); 1-acylglycerol-3-phosphate O-acyltransferase 1; Lipin 2; Diacylglycerol O-acyltransferase 1 (Dgat1, Q9ERM3)

## Metabolites
Coenzyme A; DG(16:1(9Z)/20:0/0:0); Dihydroxyacetone phosphate; Eicosanoyl-CoA; Eicosapentaenoyl-CoA; Glycerol 3-phosphate; Hydrogen Ion; LPA(16:1(9Z)/0:0); NAD; NADH; PA(16:1(9Z)/20:0); Palmitoleyl-CoA; Phosphate; TG(16:1(9Z)/20:0/20:5(5Z,8Z,11Z,14Z,17Z)); Water

## Steps
1. NADH + Dihydroxyacetone phosphate + Hydrogen Ion => NAD + Glycerol 3-phosphate; catalysed by Glycerol-3-phosphate dehydrogenase [NAD(+)], cytoplasmic (Gpd1l)
2. Palmitoleyl-CoA + Glycerol 3-phosphate => Coenzyme A + LPA(16:1(9Z)/0:0); catalysed by Glycerol-3-phosphate acyltransferase 2, mitochondrial (Gpat2)
3. Transport: LPA(16:1(9Z)/0:0) [Mitochondrial Outer Membrane] => LPA(16:1(9Z)/0:0) [Endoplasmic Reticulum Membrane]
4. Eicosanoyl-CoA + LPA(16:1(9Z)/0:0) => Coenzyme A + PA(16:1(9Z)/20:0); catalysed by 1-acylglycerol-3-phosphate O-acyltransferase 1
5. Water + PA(16:1(9Z)/20:0) => DG(16:1(9Z)/20:0/0:0) + Phosphate; catalysed by Lipin 2
6. Eicosapentaenoyl-CoA + DG(16:1(9Z)/20:0/0:0) => Coenzyme A + TG(16:1(9Z)/20:0/20:5(5Z,8Z,11Z,14Z,17Z)); catalysed by Diacylglycerol O-acyltransferase (Dgat1)

## Linked pathways
Glycolysis via Dihydroxyacetone phosphate

Pathway: De Novo Triacylglycerol Biosynthesis TG(16:1(9Z)/20:0/20:5(5Z,8Z,11Z,14Z,17Z)) (SMP0089664, PW090684)